Chloroalkane and chloroalkene degradation in Neisseria weaveri
Subsystem of 28091.9 (emmamglass/ProbioticsAndWomensHealth), a genome-scale metabolic model of Neisseria weaveri. It holds 4 reactions and 6 genes.
The model file names no subsystems; reactions are grouped by the subsystem or pathway that their identifiers have in BiGG, VMH, KEGG or MetaCyc, so a group may be only a fragment of its pathway.
Gene identifiers with a prefix, such as pca:Pcar_2506, appear to be sequence matches in KEGG and can belong to other species.

reaction | equation | compartment | EC | gene rule | PMID
cis-3-Chloro-2-propene-1-ol:NAD+ oxidoreductase | cis-3-Chloro-2-propene-1-ol + NAD ⇌ cis-3-Chloroallyl aldehyde + NADH + H+ | cytosol | 1.1.1.1 | pca:Pcar_2506 or std:SPPN_10495 or nwe:SAMEA3174300_1246 or nwe:SAMEA3174300_1348 | -
rxn06890 | H2O + cis-3-Chloroallyl aldehyde → cis-3-Chloroacrylic acid + 3 H+ | cytosol | 1.2.1.3 | nwe:SAMEA3174300_1081 | -
Reduced Ferredoxin:Acetylene Oxidoreductase (Atp-Hydrolysing) | Ethyne + H2O + ATP + H+ + Reducedferredoxin ⇌ Ethylene + ADP + Phosphate + Oxidizedferredoxin | cytosol | 1.18.6.1 | mmq:MmarC5_1528 | -
Chloroacetaldehyde:NAD+ oxidoreductase | 2-Chloroethanal + H2O + NAD ⇌ Chloroacetic acid + NADH + 2 H+ | cytosol | 1.2.1.-, 1.2.1.3 | nwe:SAMEA3174300_1081 | -